Oscillatoria-nigro-viridis (paromita98/RECONSTRUCTION-OF-GENOME-SCALE-METABOLIC-MODEL): dTMP de novo biosynthesis (mitochondrial)
Organism: an organism or community that the file does not name
8 reactions and 1 gene.

- NAD + Tetrahydrofolate <=> H+ + NADH + Dihydrofolate in the cytosol. 5,6,7,8-Tetrahydrofolate:NAD+ oxidoreductase (EC 1.5.1.3, 1.5.1.4), no gene assigned.
- NADP + Tetrahydrofolate <=> H+ + NADPH + Dihydrofolate in the cytosol. 5,6,7,8-Tetrahydrofolate:NADP+ oxidoreductase (EC 1.5.1.3, 1.5.1.4), no gene assigned.
- NAD + Dihydrofolate <=> H+ + NADH + Folate in the cytosol. Dihydrofolate:NAD+ oxidoreductase (EC 1.5.1.3, 1.5.1.4), no gene assigned.
- H+ + NADPH + Folate => NADP + Dihydrofolate in the cytosol. Dihydrofolate:NADP+ oxidoreductase (EC 1.5.1.3, 1.5.1.4), no gene assigned.
- 2 H+ + 2 NADPH + Folate => 2 NADP + Tetrahydrofolate in the cytosol. 5,6,7,8-tetrahydrofolate:NADP+ oxidoreductase (EC 1.5.1.3, 1.5.1.4), no gene assigned.
- H2O + Glycine + 5-10-Methylenetetrahydrofolate <=> L-Serine + Tetrahydrofolate in the cytosol. 5,10-Methylenetetrahydrofolate:glycine hydroxymethyltransferase (EC 2.1.2.1), encoded by NC_019729_1_2771747_2773027.
- L-Serine + H4MPT => H2O + Glycine + 5,10-Methylenetetrahydromethanopterin in the cytosol. 5,10-methylenetetrahydromethanopterin:glycine hydroxymethyltransferase (EC 2.1.2.1), encoded by NC_019729_1_2771747_2773027.
- 2 H+ + 2 NADH + Folate => 2 NAD + Tetrahydrofolate in the cytosol. 5,6,7,8-Tetrahydrofolate:NAD+ oxidoreductase (EC 1.5.1.3, 1.5.1.4), no gene assigned.